Lactobacillus kunkeei strain FF30-6 (Tjmoutinho/Lactobacillus): D-Glutamine and D-glutamate metabolism
Organism: Apilactobacillus kunkeei
3 reactions and 3 genes.
The model file names no subsystems; reactions are grouped by the subsystem or pathway that their identifiers have in BiGG, VMH, KEGG or MetaCyc, so a group may be only a fragment of its pathway.

reaction | equation | compartment | EC | gene rule | PMID
glutamate racemase | L-Glutamate ⇌ D-Glutamate | cytosol | 5.1.1.3 | 148814_._25_._peg_._316 or 148814_._25_._peg_._1137 | -
UDP-N-acetylmuramoyl-L-alanine:D-glutamate ligase(ADP-forming) | ATP + D-Glutamate + UDP-N-acetylmuramoyl-L-alanine → ADP + Phosphate + H+ + UDP-N-acetylmuramoyl-L-alanyl-D-glutamate | cytosol | 6.3.2.9 | 148814_._25_._peg_._246 | -
UDP-N-acetylmuramate:L-alanine ligase (ADP-forming) | ATP + L-Alanine + UDP-MurNAc → ADP + Phosphate + H+ + UDP-N-acetylmuramoyl-L-alanine | cytosol | 6.3.2.8 | - | -